Model Exported from COBRA Toolbox (pwendering/COMMIT): Reactions with no subsystem (part 8 of 11)
Organism: an organism or community that the file does not name
2015 reactions and 1209 genes.

1229. MNXR106704_c
   2 H+ + Nicotinamide adenine dinucleotide - reduced + SALC + O2 => CO2 + Catechol + H2O + Nicotinamide adenine dinucleotide  (cytosol)
   Genes: Soil538|Soil538.peg.5076

1230. MNXR96456_c
   Catechol + O2 => 2-Hydroxymuconate semialdehyde  (cytosol)

1231. MNXR125782_c
   2-Hydroxymuconate semialdehyde + H2O => 2 H+ + 2-Oxopent-4-enoate + Formate  (cytosol)
   Genes: Soil538|Soil538.peg.255

1232. MNXR126136_c
   H2O + 2-Oxopent-4-enoate => 4-Hydroxy-2-oxopentanoate  (cytosol)
   Genes: Soil538|Soil538.peg.1781 or Soil538|Soil538.peg.2966

1233. MNXR100679_c
   4-Hydroxy-2-oxopentanoate => Pyruvate + Acetaldehyde  (cytosol)
   Genes: Soil538|Soil538.peg.1779

1234. MNXR125782_c
   2-Hydroxymuconate semialdehyde + 2 H2O => H+ + (2Z)-2-hydroxypenta-2,4-dienoate + Formate  (cytosol)
   Genes: Soil538|Soil538.peg.2963 or Soil538|Soil538.peg.1858

1235. MNXR139926_c
   (2Z)-2-hydroxypenta-2,4-dienoate + H2O => (S)-4-hydroxy-2-oxopentanoate  (cytosol)
   Genes: Soil538|Soil538.peg.2966 or Soil538|Soil538.peg.1781

1236. MNXR96458_c
   Catechol + O2 => 2 H+ + Cis,cis-Muconate  (cytosol)
   Genes: Soil538|Soil538.peg.2869

1237. MNXR101764_c
   H+ + Cis,cis-Muconate <=> Mucolactone  (cytosol)
   Genes: Soil538|Soil538.peg.2868

1238. MNXR110702_c
   H+ + Cis,cis-Muconate => (+)-muconolactone  (cytosol)
   Genes: Soil538|Soil538.peg.2868

1239. MNXR110703_c
   (+)-muconolactone => 5-Oxo-4,5-dihydrofuran-2-acetate  (cytosol)
   Genes: Soil538|Soil538.peg.2870

1240. MNXR106707_c
   H+ + Nicotinamide adenine dinucleotide - reduced + 3-hydroxyanthranilate + O2 <=> CO2 + 2 Ammonium + Catechol + Nicotinamide adenine dinucleotide  (cytosol)
   Genes: Soil538|Soil538.peg.3636 or Soil538|Soil538.peg.2864 or Soil538|Soil538.peg.2866

1241. MNXR103371_c
   H+ + ADP + Phosphoenolpyruvate => Pyruvate + ATP  (cytosol)
   Genes: Soil538|Soil538.peg.4039 or Soil538|Soil538.peg.4342

1242. MNXR115211_c
   an [HPr]-L-histidine + Phosphoenolpyruvate => an [HPr protein]-Nπ-phospho-L-histidine + Pyruvate  (cytosol)
   Genes: Soil538|Soil538.peg.2637

1243. MNXR120861_c
   a [PTS enzyme I]-L-histidine + Phosphoenolpyruvate => a [PTS enzyme I]-Nπ-phospho-L-histidine + Pyruvate  (cytosol)
   Genes: Soil538|Soil538.peg.2637

1244. MNXR120862_c
   a [PTS enzyme I]-Nπ-phospho-L-histidine + an [HPr]-L-histidine => a [PTS enzyme I]-L-histidine + an [HPr protein]-Nπ-phospho-L-histidine  (cytosol)
   Genes: Soil538|Soil538.peg.2637

1245. MNXR116110_c
   Bicarbonate + Phosphoenolpyruvate => Oxaloacetate + Phosphate  (cytosol)
   Genes: Soil538|Soil538.peg.4147

1246. MNXR100460_c
   H+ + 2 GDP + Phosphoenolpyruvate => Pyruvate + GTP  (cytosol)
   Genes: Soil538|Soil538.peg.4039

1247. MNXR97145_c
   H+ + DADP + Phosphoenolpyruvate => Pyruvate + DATP  (cytosol)
   Genes: Soil538|Soil538.peg.4039

1248. MNXR97174_c
   H+ + H2O + DATP => DITP + Ammonium  (cytosol)
   Genes: none (spontaneous)

1249. MNXR102050_c
   DITP + H2O => H+ + Diphosphate + DIMP  (cytosol)
   Genes: Soil538|Soil538.peg.4962

1250. MNXR102031_c
   DIMP + H2O => Phosphate + Deoxyinosine  (cytosol)

1251. MNXR138730_c
   Phosphate + Deoxyinosine <=> Hypoxanthine + 2-Deoxy-D-ribose 1-phosphate  (cytosol)
   Genes: Soil538|Soil538.peg.4627

1252. MNXR138728_c
   Deoxyadenosine + Phosphate <=> Adenine + 2-Deoxy-D-ribose 1-phosphate  (cytosol)
   Genes: Soil538|Soil538.peg.4627

1253. MNXR138729_c
   Deoxyguanosine + Phosphate <=> Guanine + 2-Deoxy-D-ribose 1-phosphate  (cytosol)
   Genes: Soil538|Soil538.peg.4627

1254. MNXR138258_c
   Deoxyuridine + Phosphate <=> Uracil + 2-Deoxy-D-ribose 1-phosphate  (cytosol)
   Genes: Soil538|Soil538.peg.4627

1255. MNXR105142_c
   Uracil + 5-Phospho-alpha-D-ribose 1-diphosphate => Diphosphate + UMP  (cytosol)
   Genes: Soil538|Soil538.peg.4158 or Soil538|Soil538.peg.4631 or Soil538|Soil538.peg.5146

1256. MNXR103377_c
   Uridine + Phosphate <=> Uracil + Alpha-D-Ribose 1-phosphate  (cytosol)
   Genes: Soil538|Soil538.peg.3386

1257. MNXR97818_c
   Deoxyuridine + Phosphate <=> Uracil + 2-deoxy-alpha-D-ribose 1-phosphate  (cytosol)
   Genes: Soil538|Soil538.peg.3386

1258. MNXR97816_c
   5,6-dihydrouracil + Nicotinamide adenine dinucleotide <=> H+ + Nicotinamide adenine dinucleotide - reduced + Uracil  (cytosol)
   Genes: Soil538|Soil538.peg.3845

1259. MNXR104887_c
   Thymidine + Phosphate <=> Thymine + 2-deoxy-alpha-D-ribose 1-phosphate  (cytosol)
   Genes: Soil538|Soil538.peg.3386

1260. MNXR103346_c
   Deoxyguanosine + Phosphate <=> Guanine + 2-deoxy-alpha-D-ribose 1-phosphate  (cytosol)
   Genes: Soil538|Soil538.peg.4627

1261. MNXR100464_c
   H+ + H2O + Guanine => Ammonium + Xanthine  (cytosol)
   Genes: Soil538|Soil538.peg.4805

1262. MNXR105225_c
   Xanthine + H2O + Nicotinamide adenine dinucleotide => H+ + Nicotinamide adenine dinucleotide - reduced + Urate  (cytosol)
   Genes: Soil538|Soil538.peg.1727 or Soil538|Soil538.peg.2973 or Soil538|Soil538.peg.4702 or Soil538|Soil538.peg.787 or (Soil538|Soil538.peg.2973 and Soil538|Soil538.peg.2974)

1263. MNXR105159_c
   2 H2O + O2 + Urate => CO2 + Hydrogen peroxide + Allantoin  (cytosol)
   Genes: Soil538|Soil538.peg.1284 and Soil538|Soil538.peg.5201

1264. MNXR95769_c
   H2O + Allantoin => H+ + Allantoate  (cytosol)
   Genes: Soil538|Soil538.peg.3152 or Soil538|Soil538.peg.5088 or Soil538|Soil538.peg.5090 or Soil538|Soil538.peg.5199

1265. MNXR95768_c
   2 H+ + 2 H2O + Allantoate => CO2 + 2 Ammonium + (-)-Ureidoglycolate  (cytosol)
   Genes: Soil538|Soil538.peg.3674

1266. MNXR107497_c
   2 H+ + 2 H2O + Allantoate => CO2 + 2 Ammonium + (S)-ureidoglycine  (cytosol)
   Genes: Soil538|Soil538.peg.3674

1267. MNXR109676_c
   2 H2O + (S)-ureidoglycine => 2 Ammonium + (-)-Ureidoglycolate  (cytosol)
   Genes: Soil538|Soil538.peg.5202

1268. MNXR112934_c
   H+ + Nicotinamide adenine dinucleotide - reduced + O2 + Urate => 5 Hydroxyisourate + 2 H2O + Nicotinamide adenine dinucleotide  (cytosol)
   Genes: Soil538|Soil538.peg.1284

1269. MNXR110012_c
   5 Hydroxyisourate + H2O => H+ + R Allantoin + CO2  (cytosol)

1270. MNXR108531_c
   (S)-(+)-allantoin <=> R Allantoin  (cytosol)
   Genes: Soil538|Soil538.peg.5201

1271. MNXR134600_c
   5 Hydroxyisourate + H2O => H+ + CO2 + Allantoin  (cytosol)

1272. MNXR105245_c
   H2O + Xanthosine <=> Xanthine + D-Ribose  (cytosol)
   Genes: Soil538|Soil538.peg.3457

1273. MNXR105243_c
   Xanthine + 5-Phospho-alpha-D-ribose 1-diphosphate => Diphosphate + XMP  (cytosol)
   Genes: Soil538|Soil538.peg.1911

1274. MNXR100830_c
   IMP + H2O + Nicotinamide adenine dinucleotide <=> H+ + Nicotinamide adenine dinucleotide - reduced + XMP  (cytosol)
   Genes: Soil538|Soil538.peg.3470 or Soil538|Soil538.peg.3469 or Soil538|Soil538.peg.1090 or Soil538|Soil538.peg.4771

1275. MNXR100383_c
   2 Ammonium + XMP + ATP => 2 H+ + Diphosphate + GMP + AMP  (cytosol)
   Genes: Soil538|Soil538.peg.3467

1276. MNXR100144_c
   GMP + ATP <=> GDP + ADP  (cytosol)
   Genes: Soil538|Soil538.peg.2754 or Soil538|Soil538.peg.4166

1277. MNXR100145_c
   H+ + GMP + DATP <=> GDP + DADP  (cytosol)
   Genes: Soil538|Soil538.peg.4166

1278. MNXR101940_c
   ATP + DADP => DATP + ADP  (cytosol)
   Genes: Soil538|Soil538.peg.1291

1279. MNXR97173_c
   H2O + DATP => H+ + Diphosphate + DAMP  (cytosol)
   Genes: Soil538|Soil538.peg.4895

1280. MNXR96117_c
   ATP + DAMP => DADP + ADP  (cytosol)
   Genes: Soil538|Soil538.peg.3590

1281. MNXR100382_c
   2 H+ + GMP + Nicotinamide adenine dinucleotide phosphate - reduced => IMP + 2 Ammonium + Nicotinamide adenine dinucleotide phosphate  (cytosol)
   Genes: Soil538|Soil538.peg.4771 or Soil538|Soil538.peg.3470

1282. MNXR138530_c
   IMP + H2O + Nicotinamide adenine dinucleotide => H+ + Nicotinamide adenine dinucleotide - reduced + Xanthosine 5'-phosphate  (cytosol)
   Genes: Soil538|Soil538.peg.1336 or (Soil538|Soil538.peg.3469 and Soil538|Soil538.peg.3470 and Soil538|Soil538.peg.4771)

1283. MNXR138485_c
   Ammonium + ATP + Xanthosine 5'-phosphate => 2 H+ + Diphosphate + GMP + AMP  (cytosol)
   Genes: Soil538|Soil538.peg.1087

1284. MNXR138486_c
   H2O + ATP + L-Glutamine + Xanthosine 5'-phosphate => 2 H+ + Diphosphate + GMP + AMP + L-Glutamate  (cytosol)
   Genes: Soil538|Soil538.peg.1087 or Soil538|Soil538.peg.3467 or Soil538|Soil538.peg.5143

1285. MNXR100384_c
   2 H2O + XMP + ATP + L-Glutamine => 2 H+ + Diphosphate + GMP + AMP + 2 L-Glutamate  (cytosol)
   Genes: Soil538|Soil538.peg.3467

1286. MNXR103431_c
   D-Ribose + ATP => H+ + Alpha-D-Ribose 5-phosphate + ADP  (cytosol)
   Genes: Soil538|Soil538.peg.1305 or Soil538|Soil538.peg.2440

1287. MNXR103215_c
   Alpha-D-Ribose 5-phosphate + ATP <=> H+ + AMP + 5-Phospho-alpha-D-ribose 1-diphosphate  (cytosol)
   Genes: Soil538|Soil538.peg.1085 or Soil538|Soil538.peg.4903

1288. MNXR96132_c
   ATP + 5-Phospho-alpha-D-ribose 1-diphosphate => Diphosphate + 1-(5-Phosphoribosyl)-ATP  (cytosol)
   Genes: Soil538|Soil538.peg.1127

1289. MNXR103155_c
   1-(5-Phosphoribosyl)-ATP + H2O => H+ + Diphosphate + 1-(5-Phosphoribosyl)-AMP  (cytosol)
   Genes: Soil538|Soil538.peg.1126

1290. MNXR103154_c
   1-(5-Phosphoribosyl)-AMP + H2O => 1-(5-Phosphoribosyl)-5-[(5-phosphoribosylamino)methylideneamino]imidazole-4-carboxamide  (cytosol)
   Genes: Soil538|Soil538.peg.4053

1291. MNXR103169_c
   1-(5-Phosphoribosyl)-5-[(5-phosphoribosylamino)methylideneamino]imidazole-4-carboxamide => 5-[(5-phospho-1-deoxyribulos-1-ylamino)methylideneamino]-1-(5-phosphoribosyl)imidazole-4-carboxamide  (cytosol)
   Genes: Soil538|Soil538.peg.4056

1292. MNXR100811_c
   5-[(5-phospho-1-deoxyribulos-1-ylamino)methylideneamino]-1-(5-phosphoribosyl)imidazole-4-carboxamide + L-Glutamine => H+ + D-erythro-1-(Imidazol-4-yl)glycerol 3-phosphate + 5-Amino-1-(5-Phospho-D-ribosyl)imidazole-4-carboxamide + L-Glutamate  (cytosol)
   Genes: Soil538|Soil538.peg.4054

1293. MNXR100813_c
   D-erythro-1-(Imidazol-4-yl)glycerol 3-phosphate => 3-(Imidazol-4-yl)-2-oxopropyl phosphate + H2O  (cytosol)
   Genes: Soil538|Soil538.peg.4058

1294. MNXR100287_c
   H2O + L-Glutamine + 5-Phospho-alpha-D-ribose 1-diphosphate => Diphosphate + L-Glutamate + 5-Phospho-beta-D-ribosylamine  (cytosol)
   Genes: Soil538|Soil538.peg.1666 or Soil538|Soil538.peg.4057

1295. MNXR100752_c
   Hypoxanthine + 5-Phospho-alpha-D-ribose 1-diphosphate => Diphosphate + IMP  (cytosol)
   Genes: Soil538|Soil538.peg.1911

1296. MNXR101910_c
   H+ + Nicotinate + 5-Phospho-alpha-D-ribose 1-diphosphate => Diphosphate + Nicotinate D-ribonucleotide  (cytosol)
   Genes: Soil538|Soil538.peg.4973

1297. MNXR106802_c
   ATP + ribose 5 phosphate <=> H+ + AMP + 5-Phospho-alpha-D-ribose 1-diphosphate  (cytosol)
   Genes: Soil538|Soil538.peg.4903

1298. MNXR100409_c
   Guanine + 5-Phospho-alpha-D-ribose 1-diphosphate => Diphosphate + GMP  (cytosol)
   Genes: Soil538|Soil538.peg.1911

1299. MNXR95842_c
   Diphosphate + N-(5-Phospho-D-ribosyl)anthranilate <=> 3-hydroxyanthranilate + 5-Phospho-alpha-D-ribose 1-diphosphate  (cytosol)
   Genes: Soil538|Soil538.peg.1043

1300. MNXR101909_c
   2 H2O + Nicotinate + ATP + 5-Phospho-alpha-D-ribose 1-diphosphate => Diphosphate + Nicotinate D-ribonucleotide + ADP + Phosphate  (cytosol)
   Genes: Soil538|Soil538.peg.4973

1301. MNXR95459_c
   H2O + Adenosine <=> Adenine + D-Ribose  (cytosol)
   Genes: Soil538|Soil538.peg.3457

1302. MNXR95443_c
   H+ + Adenine + H2O => Ammonium + Hypoxanthine  (cytosol)
   Genes: Soil538|Soil538.peg.3040 or Soil538|Soil538.peg.3152

1303. MNXR100747_c
   H2O + Hypoxanthine + Nicotinamide adenine dinucleotide => H+ + Nicotinamide adenine dinucleotide - reduced + Xanthine  (cytosol)
   Genes: Soil538|Soil538.peg.1727 or Soil538|Soil538.peg.2973 or Soil538|Soil538.peg.787 or (Soil538|Soil538.peg.2973 and Soil538|Soil538.peg.2974)

1304. MNXR103347_c
   Inosine + Phosphate <=> Hypoxanthine + Alpha-D-Ribose 1-phosphate  (cytosol)
   Genes: Soil538|Soil538.peg.4627

1305. MNXR103348_c
   Phosphate + Deoxyinosine <=> Hypoxanthine + 2-deoxy-alpha-D-ribose 1-phosphate  (cytosol)
   Genes: Soil538|Soil538.peg.4627

1306. MNXR103344_c
   Deoxyadenosine + Phosphate <=> Adenine + 2-deoxy-alpha-D-ribose 1-phosphate  (cytosol)
   Genes: Soil538|Soil538.peg.4627

1307. MNXR103343_c
   Adenosine + Phosphate <=> Adenine + Alpha-D-Ribose 1-phosphate  (cytosol)
   Genes: Soil538|Soil538.peg.4627

1308. MNXR103345_c
   Guanosine + Phosphate <=> Guanine + Alpha-D-Ribose 1-phosphate  (cytosol)
   Genes: Soil538|Soil538.peg.4627

1309. MNXR100392_c
   H2O + Guanosine <=> D-Ribose + Guanine  (cytosol)
   Genes: Soil538|Soil538.peg.3457

1310. MNXR106804_c
   D-Ribose + ATP <=> H+ + ADP + ribose 5 phosphate  (cytosol)
   Genes: Soil538|Soil538.peg.1305

1311. MNXR106810_c
   Alpha-D-Ribose 1-phosphate <=> 3 ribose 5 phosphate  (cytosol)
   Genes: Soil538|Soil538.peg.4205 or Soil538|Soil538.peg.4497 or Soil538|Soil538.peg.3515

1312. MNXR140148_c
   D-Ribose + ATP => H+ + ADP + 3 ribose 5 phosphate  (cytosol)
   Genes: Soil538|Soil538.peg.1305

1313. MNXR103376_c
   Cytidine + Phosphate <=> Alpha-D-Ribose 1-phosphate + Cytosine  (cytosol)
   Genes: Soil538|Soil538.peg.3386

1314. MNXR103116_c
   2-deoxy-alpha-D-ribose 1-phosphate <=> 2-Deoxy-D-ribose 5-phosphate  (cytosol)
   Genes: Soil538|Soil538.peg.4497 or Soil538|Soil538.peg.3515

1315. MNXR95613_c
   H+ + DGDP + Phosphoenolpyruvate => Pyruvate + DGTP  (cytosol)
   Genes: Soil538|Soil538.peg.4039

1316. MNXR95458_c
   Adenosine + DGTP => H+ + AMP + DGDP  (cytosol)
   Genes: Soil538|Soil538.peg.1033

1317. MNXR97320_c
   ATP + DGMP <=> DGDP + ADP  (cytosol)
   Genes: Soil538|Soil538.peg.2754 or Soil538|Soil538.peg.4166

1318. MNXR96118_c
   ATP + DGDP => DGTP + ADP  (cytosol)
   Genes: Soil538|Soil538.peg.1291 or Soil538|Soil538.peg.3590

1319. MNXR102049_c
   H2O + DGTP => H+ + Diphosphate + DGMP  (cytosol)
   Genes: Soil538|Soil538.peg.4895

1320. MNXR102057_c
   H2O + DGTP => Inorganic triphosphate + Deoxyguanosine  (cytosol)
   Genes: Soil538|Soil538.peg.1412

1321. MNXR95451_c
   AMP + Inorganic triphosphate <=> Diphosphate + ADP  (cytosol)
   Genes: Soil538|Soil538.peg.3590

1322. MNXR96465_c
   H+ + Cobinamide + ATP <=> Inorganic triphosphate + Adenosyl cobinamide  (cytosol)
   Genes: Soil538|Soil538.peg.590

1323. MNXR126347_c
   H+ + ATP + Cob(I)alamin <=> Inorganic triphosphate + Adenosylcobalamin  (cytosol)
   Genes: Soil538|Soil538.peg.590

1324. MNXR103069_c
   H2O + Inorganic triphosphate => H+ + Diphosphate + Phosphate  (cytosol)
   Genes: Soil538|Soil538.peg.3215

1325. MNXR96465_c
   2 ATP + [Reduced NADPH---hemoprotein reductase] + 2 cob(II)inamide <=> 2 H+ + 2 Inorganic triphosphate + 2 Adenosyl cobinamide + [Oxidized NADPH---hemoprotein reductase]  (cytosol)
   Genes: Soil538|Soil538.peg.590

1326. MNXR126347_c
   ATP + CPD-20905 <=> Inorganic triphosphate + B12-Corrinoid-Adenosyltranferase  (cytosol)
   Genes: Soil538|Soil538.peg.5252

1327. MNXR95465_c
   ATP + Adenosyl cobinamide <=> H+ + ADP + Adenosyl cobinamide phosphate  (cytosol)
   Genes: Soil538|Soil538.peg.2875

1328. MNXR110348_c
   GTP + Adenosyl cobinamide <=> H+ + GDP + Adenosyl cobinamide phosphate  (cytosol)
   Genes: Soil538|Soil538.peg.2875

1329. MNXR106478_c
   ATP + NDP => ADP + Nucleoside triphosphate  (cytosol)
   Genes: Soil538|Soil538.peg.1291

1330. MNXR101275_c
   L-Lactate + Menaquinone 8 => Menaquinol 8 + Pyruvate  (cytosol)
   Genes: Soil538|Soil538.peg.4386 or Soil538|Soil538.peg.660 or (Soil538|Soil538.peg.4142 and Soil538|Soil538.peg.4143 and Soil538|Soil538.peg.4144)

1331. MNXR140098_c
   L-Lactate + 2 Cytochromes-C-Oxidized => 2 H+ + Pyruvate + 4 Ferrocytochrome C  (cytosol)
   Genes: Soil538|Soil538.peg.4386 or Soil538|Soil538.peg.3628 or Soil538|Soil538.peg.1993

1332. MNXR138955_c
   4 H+ + O2 + 4 Ferrocytochrome C <=> 2 H2O + 4 Ferricytochrome c C42H52FeN8O6S2  (cytosol)
   Genes: Soil538|Soil538.peg.4214 or Soil538|Soil538.peg.1035 or Soil538|Soil538.peg.2133 or Soil538|Soil538.peg.2134 or Soil538|Soil538.peg.3820 or Soil538|Soil538.peg.779 or Soil538|Soil538.peg.778 or Soil538|Soil538.peg.967 or Soil538|Soil538.peg.135 or Soil538|Soil538.peg.1042

1333. MNXR140037_c
   4 H+ + O2 + 8 Ferrocytochrome C => 4 H2O + 4 Cytochromes-C-Oxidized  (cytosol)
   Genes: Soil538|Soil538.peg.3820 or Soil538|Soil538.peg.1035 or Soil538|Soil538.peg.1042

1334. MNXR140125_c
   2 H+ + 2 Nitric oxide + 4 Ferrocytochrome C <=> 2 H2O + Nitrous oxide + 2 Cytochromes-C-Oxidized  (cytosol)
   Genes: Soil538|Soil538.peg.135 or Soil538|Soil538.peg.967 or Soil538|Soil538.peg.199

1335. MNXR96966_c
   0.5 O2 + 2 Ferrocytochrome c C42H53FeN8O6S2 => H2O + 2 Ferricytochrome c C42H52FeN8O6S2  (cytosol)
   Genes: Soil538|Soil538.peg.1035 and Soil538|Soil538.peg.1042 and Soil538|Soil538.peg.3820 and Soil538|Soil538.peg.4136

1336. MNXR107413_c
   1 2 Propanediol + Nicotinamide adenine dinucleotide <=> H+ + Nicotinamide adenine dinucleotide - reduced + L-Lactaldehyde  (cytosol)
   Genes: Soil538|Soil538.peg.1997

1337. MNXR100446_c
   Hydrogen peroxide + 2 Reduced glutathione => Oxidized glutathione + 2 H2O  (cytosol)
   Genes: Soil538|Soil538.peg.1687

1338. MNXR101793_c
   Oxidized glutathione + 2 Mycothiol (reduced) <=> 2 Reduced glutathione + Mycothiol (oxidized - dimer)  (cytosol)
   Genes: Soil538|Soil538.peg.595

1339. MNXR101792_c
   Nicotinamide adenine dinucleotide phosphate + 2 Mycothiol (reduced) <=> H+ + Nicotinamide adenine dinucleotide phosphate - reduced + Mycothiol (oxidized - dimer)  (cytosol)
   Genes: Soil538|Soil538.peg.595

1340. MNXR100441_c
   Adenosine 5'-phosphosulfate + 2 Reduced glutathione => 2 H+ + 3 Sulfite + AMP + Oxidized glutathione  (cytosol)
   Genes: Soil538|Soil538.peg.1383

1341. MNXR100098_c
   H+ + Oxidized glutathione + Nicotinamide adenine dinucleotide phosphate - reduced => Nicotinamide adenine dinucleotide phosphate + 2 Reduced glutathione  (cytosol)
   Genes: Soil538|Soil538.peg.3661 or Soil538|Soil538.peg.453 or Soil538|Soil538.peg.3181 or Soil538|Soil538.peg.4246 or Soil538|Soil538.peg.3834 or Soil538|Soil538.peg.1129 or Soil538|Soil538.peg.2591 or Soil538|Soil538.peg.595

1342. MNXR100097_c
   2 Reduced glutathione + Nicotinamide adenine dinucleotide <=> H+ + Nicotinamide adenine dinucleotide - reduced + Oxidized glutathione  (cytosol)
   Genes: Soil538|Soil538.peg.3661 or Soil538|Soil538.peg.453 or Soil538|Soil538.peg.3181 or Soil538|Soil538.peg.4246 or Soil538|Soil538.peg.3834 or Soil538|Soil538.peg.1129 or Soil538|Soil538.peg.2591 or Soil538|Soil538.peg.595

1343. MNXR100326_c
   Nicotinamide adenine dinucleotide + Glycerol <=> H+ + Nicotinamide adenine dinucleotide - reduced + Dihydroxyacetone  (cytosol)
   Genes: Soil538|Soil538.peg.2318

1344. MNXR97361_c
   ATP + Dihydroxyacetone => H+ + ADP + Dihydroxyacetone phosphate  (cytosol)
   Genes: Soil538|Soil538.peg.1226 or Soil538|Soil538.peg.2319

1345. MNXR95711_c
   H+ + D-Glyceraldehyde + Nicotinamide adenine dinucleotide phosphate - reduced => Nicotinamide adenine dinucleotide phosphate + Glycerol  (cytosol)
   Genes: Soil538|Soil538.peg.1447

1346. MNXR100310_c
   H2O + D-Glyceraldehyde + Nicotinamide adenine dinucleotide => 2 H+ + Nicotinamide adenine dinucleotide - reduced + (R)-Glycerate  (cytosol)
   Genes: Soil538|Soil538.peg.2773 or Soil538|Soil538.peg.3520

1347. MNXR100328_c
   (R)-Glycerate + ATP => H+ + 3-Phospho-D-glycerate + ADP  (cytosol)
   Genes: Soil538|Soil538.peg.1030

1348. MNXR100329_c
   (R)-Glycerate + ATP => H+ + D-Glycerate 2-phosphate + ADP  (cytosol)
   Genes: Soil538|Soil538.peg.1030

1349. MNXR104719_c
   H+ + Tartrate <=> CO2 + (R)-Glycerate  (cytosol)
   Genes: Soil538|Soil538.peg.2411

1350. MNXR113680_c
   2 H2O + D-Glyceraldehyde + 2 an oxidized unknown electron carrier <=> (R)-Glycerate + Reduced acceptor  (cytosol)
   Genes: Soil538|Soil538.peg.1728 or Soil538|Soil538.peg.1731 or Soil538|Soil538.peg.1730

1351. MNXR141907_c
   H2O + D-Glyceraldehyde + Nicotinamide adenine dinucleotide => 2 H+ + Nicotinamide adenine dinucleotide - reduced + Glycerate  (cytosol)
   Genes: Soil538|Soil538.peg.2645 or Soil538|Soil538.peg.4462 or Soil538|Soil538.peg.3155 or Soil538|Soil538.peg.192 or Soil538|Soil538.peg.2773 or Soil538|Soil538.peg.4311 or Soil538|Soil538.peg.3520 or Soil538|Soil538.peg.1707 or Soil538|Soil538.peg.1496 or Soil538|Soil538.peg.2840 or Soil538|Soil538.peg.2589 or Soil538|Soil538.peg.153 or Soil538|Soil538.peg.237

1352. MNXR104940_c
   ATP + D-Glyceraldehyde => H+ + ADP + Glyceraldehyde 3-phosphate  (cytosol)
   Genes: Soil538|Soil538.peg.2010 or Soil538|Soil538.peg.1226

1353. MNXR115936_c
   2 H2O + D-Glyceraldehyde + 2 an oxidized unknown electron carrier => H+ + (R)-Glycerate + a reduced unknown electron carrier  (cytosol)
   Genes: Soil538|Soil538.peg.1496 or Soil538|Soil538.peg.2773 or Soil538|Soil538.peg.1707 or Soil538|Soil538.peg.153 or Soil538|Soil538.peg.192 or Soil538|Soil538.peg.3411 or Soil538|Soil538.peg.1157 or Soil538|Soil538.peg.2840 or Soil538|Soil538.peg.3520 or Soil538|Soil538.peg.606 or Soil538|Soil538.peg.338

1354. MNXR102243_c
   H+ + 2-Oxoglutarate => CO2 + Succinic semialdehyde  (cytosol)
   Genes: Soil538|Soil538.peg.5541

1355. MNXR115983_c
   D-threo-isocitrate + Nicotinamide adenine dinucleotide phosphate <=> CO2 + 2-Oxoglutarate + Nicotinamide adenine dinucleotide phosphate - reduced  (cytosol)
   Genes: Soil538|Soil538.peg.4661

1356. R11768_c
   2 H2O + 2 5 Dioxopentanoate + Nicotinamide adenine dinucleotide <=> H+ + Nicotinamide adenine dinucleotide - reduced + 2-Oxoglutarate  (cytosol)
   Genes: Soil538|Soil538.peg.4311

1357. MNXR95191_c
   H2O + 4-Aminobutanal + Nicotinamide adenine dinucleotide => 2 H+ + Nicotinamide adenine dinucleotide - reduced + 4-Aminobutanoate  (cytosol)
   Genes: Soil538|Soil538.peg.2773 or Soil538|Soil538.peg.338

1358. MNXR116785_c
   Coenzyme A + 2 H2O + Nicotinamide adenine dinucleotide + (S)-Methylmalonate semialdehyde => H+ + Nicotinamide adenine dinucleotide - reduced + Bicarbonate + Propanoyl-CoA  (cytosol)
   Genes: Soil538|Soil538.peg.3576

1359. MNXR96485_c
   H2O + 2 ATP + L-Glutamine + Bicarbonate => 2 H+ + Carbamoyl phosphate + 2 ADP + L-Glutamate + Phosphate  (cytosol)
   Genes: Soil538|Soil538.peg.4162 or Soil538|Soil538.peg.4163

1360. MNXR96482_c
   CO2 + Ammonium + ATP <=> 2 H+ + Carbamoyl phosphate + ADP  (cytosol)
   Genes: Soil538|Soil538.peg.4351

1361. MNXR141874_c
   Carbamoyl phosphate + Ornithine => H+ + Phosphate + Citrulline  (cytosol)
   Genes: Soil538|Soil538.peg.3955 or Soil538|Soil538.peg.4350

1362. MNXR106966_c
   ATP + carbamate <=> Carbamoyl phosphate + ADP  (cytosol)
   Genes: Soil538|Soil538.peg.4351

1363. MNXR96482_c
   2 Ammonium + ATP + Bicarbonate <=> H+ + Carbamoyl phosphate + 2 H2O + ADP  (cytosol)
   Genes: Soil538|Soil538.peg.4351

1364. MNXR96482_c_r
   H+ + Carbamoyl phosphate + 2 H2O + ADP => 2 Ammonium + ATP + Bicarbonate  (cytosol)
   Genes: Soil538|Soil538.peg.4351

1365. MNXR100482_c
   CO2 + H2O <=> H+ + Bicarbonate  (cytosol)
   Genes: Soil538|Soil538.peg.1882 or Soil538|Soil538.peg.5302 (can also be spontaneous)

1366. MNXR96330_c
   ATP + Bicarbonate + Holo carboxylase <=> H+ + Carboxybiotin carboxyl carrier protein + ADP + Phosphate  (cytosol)
   Genes: Soil538|Soil538.peg.4579 and Soil538|Soil538.peg.4579

1367. MNXR101411_c
   ATP + Dimethylacryloyl CoA + Bicarbonate => H+ + ADP + Phosphate + 3 Methylglutaconyl CoA  (cytosol)
   Genes: Soil538|Soil538.peg.93 or Soil538|Soil538.peg.901 or Soil538|Soil538.peg.902

1368. MNXR115738_c
   ATP + Bicarbonate => H+ + ADP + Phosphate + a [carboxyl-carrier protein dimer]-N6-carboxybiotinyl-L-lysine  (cytosol)
   Genes: Soil538|Soil538.peg.93 or Soil538|Soil538.peg.4579 or Soil538|Soil538.peg.704

1369. MNXR114256_c
   ATP + Bicarbonate <=> Carboxyphosphate + ADP  (cytosol)
   Genes: Soil538|Soil538.peg.4163 or Soil538|Soil538.peg.4162

1370. MNXR114257_c
   Carboxyphosphate + 2 Ammonium <=> carbamate + Phosphate  (cytosol)
   Genes: Soil538|Soil538.peg.4163 or Soil538|Soil538.peg.4162

1371. MNXR95762_c
   2 H2O + Nicotinamide adenine dinucleotide + (S)-Methylmalonate semialdehyde <=> H+ + Nicotinamide adenine dinucleotide - reduced + methylmalonate  (cytosol)
   Genes: Soil538|Soil538.peg.1496 or Soil538|Soil538.peg.2773 or Soil538|Soil538.peg.1707 or Soil538|Soil538.peg.153 or Soil538|Soil538.peg.192 or Soil538|Soil538.peg.3411 or Soil538|Soil538.peg.1157 or Soil538|Soil538.peg.2840 or Soil538|Soil538.peg.3520 or Soil538|Soil538.peg.606 or Soil538|Soil538.peg.338

1372. R12056_c
   L-Proline + ATP <=> Diphosphate + (L-Prolyl)adenylate  (cytosol)
   Genes: Soil538|Soil538.peg.79 or Soil538|Soil538.peg.76 or Soil538|Soil538.peg.4673

1373. MNXR102209_c
   H+ + Ornithine => Putrescine + CO2  (cytosol)
   Genes: Soil538|Soil538.peg.5233 or Soil538|Soil538.peg.913

1374. MNXR103334_c
   Putrescine + 2 H2O + O2 => 2 Ammonium + Hydrogen peroxide + 4-Aminobutanal  (cytosol)
   Genes: Soil538|Soil538.peg.1808 or Soil538|Soil538.peg.4324 or Soil538|Soil538.peg.2087 or Soil538|Soil538.peg.5054

1375. MNXR99898_c
   H+ + Nicotinamide adenine dinucleotide - reduced + L-Glutamate 5-phosphate => L-Glutamate 5-semialdehyde + Nicotinamide adenine dinucleotide + Phosphate  (cytosol)
   Genes: Soil538|Soil538.peg.1306

1376. MNXR99889_c
   C'-(3-Indolyl)-glycerol 3-phosphate => Indole + Glyceraldehyde 3-phosphate  (cytosol)
   Genes: Soil538|Soil538.peg.4047 and Soil538|Soil538.peg.4048

1377. MNXR104946_c
   Indole + L-Serine => H2O + L-Tryptophan  (cytosol)
   Genes: Soil538|Soil538.peg.4047 and Soil538|Soil538.peg.4048

1378. MNXR117388_c
   O2 + 4 a menaquinol => 4 a menaquinone + 4 H2O  (cytosol)
   Genes: Soil538|Soil538.peg.778 or Soil538|Soil538.peg.779 or Soil538|Soil538.peg.1042 or Soil538|Soil538.peg.2133 or Soil538|Soil538.peg.2134 or Soil538|Soil538.peg.3820

1379. MNXR123256_c
   H+ + Nicotinamide adenine dinucleotide - reduced + 2 a menaquinone => 2 a menaquinol + Nicotinamide adenine dinucleotide  (cytosol)
   Genes: Soil538|Soil538.peg.4290 or Soil538|Soil538.peg.4294 or Soil538|Soil538.peg.4301

1380. MNXR102510_c
   Sedoheptulose 7-phosphate + ATP <=> H+ + Sedoheptulose 1,7-bisphosphate + ADP  (cytosol)
   Genes: Soil538|Soil538.peg.748

1381. MNXR104279_c
   Sedoheptulose 1,7-bisphosphate + 2 H2O => 2 Sedoheptulose 7-phosphate + Phosphate  (cytosol)
   Genes: Soil538|Soil538.peg.5365

1382. R11623_c
   D-Tagatose 6-phosphate <=> D-Fructose 6-phosphate  (cytosol)
   Genes: Soil538|Soil538.peg.4574

1383. MNXR99600_c
   H+ + Nicotinamide adenine dinucleotide - reduced + 2 Nicotinamide adenine dinucleotide phosphate + 2 Flavodoxin reduced <=> 2 Flavodoxin semi oxidized + 2 Nicotinamide adenine dinucleotide phosphate - reduced + Nicotinamide adenine dinucleotide  (cytosol)
   Genes: Soil538|Soil538.peg.3845

1384. MNXR100763_c
   H2O + Pyridoxamine 5'-phosphate => Pyridoxamine + Phosphate  (cytosol)
   Genes: Soil538|Soil538.peg.3139 or Soil538|Soil538.peg.671

1385. MNXR103355_c
   H2O + Pyridoxamine 5'-phosphate + O2 => Ammonium + Pyridoxal 5'-phosphate + Hydrogen peroxide  (cytosol)
   Genes: Soil538|Soil538.peg.1578

1386. MNXR97203_c
   H2O + DCTP => H+ + Diphosphate + DCMP  (cytosol)
   Genes: Soil538|Soil538.peg.4895 or Soil538|Soil538.peg.5467

1387. MNXR97053_c
   DCMP + ATP => DCDP + ADP  (cytosol)
   Genes: Soil538|Soil538.peg.4865

1388. MNXR101936_c
   CDP + ATP => CTP + ADP  (cytosol)
   Genes: Soil538|Soil538.peg.1291 or Soil538|Soil538.peg.3590

1389. MNXR97158_c
   H+ + CTP + 1,2-sn-glycerol 3-phosphate => Diphosphate + Cdp diacylglycerol (C16:0, C19:0)  (cytosol)
   Genes: Soil538|Soil538.peg.641

1390. MNXR96504_c
   H2O + Cdp diacylglycerol (C16:0, C19:0) => 2 H+ + CMP + 1,2-sn-glycerol 3-phosphate  (cytosol)

1391. MNXR97167_c
   H+ + CTP + 1,2-sn-glycerol 3-phosphate => Diphosphate + Cdp diacylglycerol (C19:0, C19:0)  (cytosol)
   Genes: Soil538|Soil538.peg.641

1392. MNXR96508_c
   H2O + Cdp diacylglycerol (C19:0, C19:0) => 2 H+ + CMP + 1,2-sn-glycerol 3-phosphate  (cytosol)

1393. MNXR97202_c
   H+ + H2O + CTP => UTP + Ammonium  (cytosol)
   Genes: Soil538|Soil538.peg.2960

1394. MNXR96944_c
   UTP + Ammonium + ATP => 2 H+ + CTP + ADP + Phosphate  (cytosol)
   Genes: Soil538|Soil538.peg.4873

1395. MNXR100665_c
   CTP + 4-Amino-5-hydroxymethyl-2-methylpyrimidine => H+ + CDP + 4-Amino-2-methyl-5-phosphomethylpyrimidine  (cytosol)
   Genes: Soil538|Soil538.peg.3105

1396. MNXR108039_c
   CTP + D-Tagatose 6-phosphate <=> D-Tagatose 1,6-biphosphate + CDP  (cytosol)
   Genes: Soil538|Soil538.peg.748 or Soil538|Soil538.peg.4339

1397. MNXR108040_c
   UTP + D-Tagatose 6-phosphate <=> D-Tagatose 1,6-biphosphate + 2 UDP  (cytosol)
   Genes: Soil538|Soil538.peg.748 or Soil538|Soil538.peg.4339

1398. MNXR103045_c
   ATP + 4-Amino-2-methyl-5-phosphomethylpyrimidine => 2-Methyl-4-amino-5-hydroxymethylpyrimidine diphosphate + ADP  (cytosol)
   Genes: Soil538|Soil538.peg.3105

1399. MNXR104908_c
   H+ + 2-Methyl-4-amino-5-hydroxymethylpyrimidine diphosphate + 4-Methyl-5-(2-phosphoethyl)-thiazole => Diphosphate + Thiamin monophosphate  (cytosol)
   Genes: Soil538|Soil538.peg.3064

1400. MNXR104823_c
   2 H2O + Thiamin monophosphate => thiamine + Phosphate  (cytosol)
   Genes: Soil538|Soil538.peg.4468

1401. MNXR104901_c
   2 H2O + thiamine => H+ + 4-Amino-5-hydroxymethyl-2-methylpyrimidine + 4-Methyl-5-(2-hydroxyethyl)-thiazole  (cytosol)
   Genes: Soil538|Soil538.peg.5149

1402. MNXR100664_c
   ATP + 4-Amino-5-hydroxymethyl-2-methylpyrimidine => H+ + ADP + 4-Amino-2-methyl-5-phosphomethylpyrimidine  (cytosol)
   Genes: Soil538|Soil538.peg.3105

1403. MNXR100666_c
   UTP + 4-Amino-5-hydroxymethyl-2-methylpyrimidine => H+ + UDP + 4-Amino-2-methyl-5-phosphomethylpyrimidine  (cytosol)
   Genes: Soil538|Soil538.peg.3105

1404. MNXR100667_c
   GTP + 4-Amino-5-hydroxymethyl-2-methylpyrimidine => H+ + GDP + 4-Amino-2-methyl-5-phosphomethylpyrimidine  (cytosol)
   Genes: Soil538|Soil538.peg.3105

1405. MNXR100611_c
   ATP + 4-Methyl-5-(2-hydroxyethyl)-thiazole => H+ + ADP + 4-Methyl-5-(2-phosphoethyl)-thiazole  (cytosol)

1406. MNXR102045_c
   H2O + CTP => H+ + CDP + Phosphate  (cytosol)
   Genes: Soil538|Soil538.peg.4468

1407. MNXR102053_c
   H2O + CTP => H+ + Diphosphate + CMP  (cytosol)
   Genes: Soil538|Soil538.peg.4895 or Soil538|Soil538.peg.5467

1408. MNXR104076_c
   CTP + Reduced thioredoxin => Oxidized thioredoxin + H2O + DCTP  (cytosol)
   Genes: Soil538|Soil538.peg.9

1409. MNXR96945_c
   UTP + H2O + ATP + L-Glutamine => 2 H+ + CTP + ADP + L-Glutamate + Phosphate  (cytosol)
   Genes: Soil538|Soil538.peg.4873

1410. MNXR100022_c
   H+ + UTP + D-Glucose 1-phosphate => Diphosphate + UDPglucose  (cytosol)
   Genes: Soil538|Soil538.peg.884

1411. MNXR104927_c
   D-Glucose 6-phosphate + UDPglucose => H+ + UDP + Alpha,alpha'-Trehalose 6-phosphate  (cytosol)
   Genes: Soil538|Soil538.peg.1736

1412. MNXR104925_c
   H2O + Alpha,alpha'-Trehalose 6-phosphate => D-Glucose 6-phosphate + D-Glucose  (cytosol)
   Genes: Soil538|Soil538.peg.4236 or Soil538|Soil538.peg.4977

1413. MNXR101571_c
   D-Glucose 6-phosphate => 1D-myo-Inositol 1-phosphate  (cytosol)
   Genes: Soil538|Soil538.peg.2507

1414. MNXR102548_c
   D-Glucose 1-phosphate <=> D-Glucose 6-phosphate  (cytosol)
   Genes: Soil538|Soil538.peg.2648 or Soil538|Soil538.peg.2706 or Soil538|Soil538.peg.4205 or Soil538|Soil538.peg.4215

1415. MNXR99912_c
   D-Glucose + Phosphate <=> D-Glucose 6-phosphate + H2O  (cytosol)
   Genes: Soil538|Soil538.peg.439

1416. MNXR99909_c
   D-Glucose 6-phosphate <=> Beta D glucose 6 phosphate  (cytosol)
   Genes: Soil538|Soil538.peg.927

1417. MNXR99903_c
   Nicotinamide adenine dinucleotide phosphate + Beta D glucose 6 phosphate => H+ + 6-phospho-D-glucono-1,5-lactone + Nicotinamide adenine dinucleotide phosphate - reduced  (cytosol)
   Genes: Soil538|Soil538.peg.2990

1418. MNXR102539_c
   H2O + 6-phospho-D-glucono-1,5-lactone => H+ + 6-Phospho-D-gluconate  (cytosol)
   Genes: Soil538|Soil538.peg.4141

1419. MNXR114219_c
   Beta D glucose 6 phosphate + Nicotinamide adenine dinucleotide <=> H+ + Nicotinamide adenine dinucleotide - reduced + 6-phospho-D-glucono-1,5-lactone  (cytosol)
   Genes: Soil538|Soil538.peg.4139

1420. MNXR102549_c
   Beta D glucose 6 phosphate <=> Beta D Glucose 1 phosphate  (cytosol)

1421. MNXR107696_c
   TRHL + Phosphate <=> D-Glucose + Beta D Glucose 1 phosphate  (cytosol)
   Genes: Soil538|Soil538.peg.2280 and Soil538|Soil538.peg.2280

1422. MNXR100612_c
   ATP + D-Glucose => H+ + D-Glucose 6-phosphate + ADP  (cytosol)
   Genes: Soil538|Soil538.peg.1846 or Soil538|Soil538.peg.3668 or Soil538|Soil538.peg.5495 or Soil538|Soil538.peg.936

1423. MNXR99907_c
   D-Glucose 6-phosphate + Nicotinamide adenine dinucleotide phosphate => H+ + 6-phospho-D-glucono-1,5-lactone + Nicotinamide adenine dinucleotide phosphate - reduced  (cytosol)
   Genes: Soil538|Soil538.peg.2990

1424. MNXR101575_c
   D-Glucose 6-phosphate => Inositol 3 phosphate  (cytosol)
   Genes: Soil538|Soil538.peg.2507

1425. MNXR101574_c
   H2O + Inositol 3 phosphate => Myo-Inositol + Phosphate  (cytosol)
   Genes: Soil538|Soil538.peg.438

1426. MNXR100842_c
   Myo-Inositol + Nicotinamide adenine dinucleotide => H+ + Nicotinamide adenine dinucleotide - reduced + 2-Inosose  (cytosol)
   Genes: Soil538|Soil538.peg.2882 or Soil538|Soil538.peg.4 or Soil538|Soil538.peg.4827

1427. MNXR137940_c
   2-Inosose => DKDI + H2O  (cytosol)
   Genes: Soil538|Soil538.peg.2881 or Soil538|Soil538.peg.1274

1428. MNXR139624_c
   DKDI + H2O => H+ + 5 Deoxy glucuronic acid  (cytosol)
   Genes: Soil538|Soil538.peg.1261

1429. MNXR112047_c
   5 Deoxy glucuronic acid <=> DKH  (cytosol)
   Genes: Soil538|Soil538.peg.1262

1430. MNXR134433_c
   DKH + ATP <=> H+ + ADP + DKHP  (cytosol)
   Genes: Soil538|Soil538.peg.1264 and Soil538|Soil538.peg.1262

1431. MNXR138244_c
   DKDI + H2O => H+ + DKH  (cytosol)
   Genes: Soil538|Soil538.peg.1261

1432. MNXR121971_c
   2 D-Glucose 6-phosphate + ADPglucose => H+ + 2 Alpha,alpha'-Trehalose 6-phosphate + ADP  (cytosol)
   Genes: Soil538|Soil538.peg.1736

1433. MNXR138878_c
   H2O + Alpha,alpha'-Trehalose 6-phosphate => Phosphate + Trehalose  (cytosol)
   Genes: Soil538|Soil538.peg.3839 and Soil538|Soil538.peg.4352

1434. MNXR138644_c
   Trehalose <=> Maltose  (cytosol)
   Genes: Soil538|Soil538.peg.4234

1435. MNXR138047_c
   Maltose + Maltotriose => D-Glucose + Maltotetraose  (cytosol)
   Genes: Soil538|Soil538.peg.4705

1436. MNXR138924_c
   D-Glucose <=> D-Fructose  (cytosol)
   Genes: Soil538|Soil538.peg.1845

1437. MNXR138514_c
   ATP + D-Fructose => H+ + ADP + D-Fructose 6-phosphate  (cytosol)
   Genes: Soil538|Soil538.peg.952

1438. MNXR140069_c
   D-glucopyranose <=> D-Fructose  (cytosol)
   Genes: Soil538|Soil538.peg.1845

1439. MNXR142292_c
   Maltose + Amylotriose <=> D-Glucose + Maltotetraose  (cytosol)
   Genes: Soil538|Soil538.peg.2375 or Soil538|Soil538.peg.4705

1440. MNXR134274_c
   D-Glucose <=> beta D Glucose  (cytosol)
   Genes: Soil538|Soil538.peg.2997

1441. MNXR107082_c
   α-D-glucopyranose <=> beta D Glucose  (cytosol)
   Genes: Soil538|Soil538.peg.2997

1442. MNXR107081_c
   beta D Glucose + ATP <=> Beta D glucose 6 phosphate + ADP  (cytosol)
   Genes: Soil538|Soil538.peg.3668

1443. MNXR101577_c
   Beta D glucose 6 phosphate => Inositol 3 phosphate  (cytosol)
   Genes: Soil538|Soil538.peg.2507

1444. MNXR99911_c
   alpha-D-glucose 6-phosphate <=> Beta D glucose 6 phosphate  (cytosol)
   Genes: Soil538|Soil538.peg.4138 or Soil538|Soil538.peg.3821 or Soil538|Soil538.peg.927

1445. MNXR113425_c
   2 H2O + linamarin <=> beta D Glucose + 2-hydroxy-2-methylpropanenitrile  (cytosol)
   Genes: Soil538|Soil538.peg.2852

1446. MNXR107699_c
   D-Glucose + Protein N(pi)-phospho-L-histidine => alpha-D-glucose 6-phosphate + a [protein]-L-histidine  (cytosol)
   Genes: Soil538|Soil538.peg.2948

1447. MNXR105077_c
   alpha-D-glucose 6-phosphate + UDPglucose <=> 2 UDP + 2 Alpha,alpha'-Trehalose 6-phosphate  (cytosol)
   Genes: Soil538|Soil538.peg.1736

1448. MNXR104926_c
   H2O + Alpha,alpha'-Trehalose 6-phosphate => TRHL + Phosphate  (cytosol)
   Genes: Soil538|Soil538.peg.3839 or Soil538|Soil538.peg.1864 or Soil538|Soil538.peg.4352